Brevundimonas-naejangsanensis (paromita98/RECONSTRUCTION-OF-GENOME-SCALE-METABOLIC-MODEL): glutathione degradation (DUG pathway-yeast)
Organism: Brevundimonas naejangsanensis
13 reactions and 5 genes.

1. glutathione gamma-glutamylaminopeptidase, EC 3.4.19.13
   H2O + GSH -> L-Glutamate + Cys-Gly  (cytosol)
   Genes: NZ_CP032707_1_2005190_2006782 or NZ_CP032707_1_716228_714819

2. L-alanyl-gamma-L-glutamate peptidase, EC 3.4.13.18
   H2O + L-alanine-L-glutamate <-> L-Glutamate + L-Alanine  (cytosol)
   Genes: NZ_CP032707_1_17458_16022

3. L-cysteinylglycine dipeptidase, EC 3.4.11.1, 3.4.1.1
   H2O + Cys-Gly -> Glycine + L-Cysteine  (cytosol)
   Genes: NZ_CP032707_1_1034953_1036269 or NZ_CP032707_1_17329_15995

4. Nalpha-(beta-alanyl)-L-histidine hydrolase, EC 3.4.13.18
   H2O + Carnosine <-> beta-Alanine + L-Histidine  (cytosol)
   Genes: NZ_CP032707_1_17458_16022

5. alpha-Aminobutyryl histidine hydrolase, EC 3.4.13.18
   H2O + Homocarnosine <-> L-Histidine + GABA  (cytosol)
   Genes: NZ_CP032707_1_17458_16022

6. aminopeptidase, EC 3.4.13.18
   H2O + ala-L-asp-L -> L-Alanine + L-Aspartate  (cytosol)
   Genes: NZ_CP032707_1_17458_16022

7. aminopeptidase, EC 3.4.13.18
   H2O + Gly-Met -> L-Methionine + Glycine  (cytosol)
   Genes: NZ_CP032707_1_17458_16022

8. aminopeptidase, EC 3.4.13.18
   H2O + gly-asp-L -> L-Aspartate + Glycine  (cytosol)
   Genes: NZ_CP032707_1_17458_16022

9. aminopeptidase, EC 3.4.13.18
   H2O + Ala-Gln -> L-Glutamine + L-Alanine  (cytosol)
   Genes: NZ_CP032707_1_17458_16022

10. aminopeptidase, EC 3.4.13.18
   H2O + L-alanylglycine -> L-Alanine + Glycine  (cytosol)
   Genes: NZ_CP032707_1_17458_16022

11. aminopeptidase, EC 3.4.13.18
   H2O + Ala-His -> L-Alanine + L-Histidine  (cytosol)
   Genes: NZ_CP032707_1_17458_16022

12. aminopeptidase, EC 3.4.13.18
   H2O + Ala-Leu -> L-Alanine + L-Leucine  (cytosol)
   Genes: NZ_CP032707_1_17458_16022

13. aminopeptidase, EC 3.4.13.18
   H2O + Gly-Gln -> L-Glutamine + Glycine  (cytosol)
   Genes: NZ_CP032707_1_17458_16022